AGORA2 Staphylococcus aureus M1198: Naphthalene degradation
Organism: Staphylococcus aureus M1198
3 reactions and 1 gene.

1. salicylate,NADH:oxygen oxidoreductase (HSNOOX), EC 1.14.13.1
   4-Hydroxymethylsalicylate + 2 H+ + NADH + O2 -> 4-Hydroxymethylcatechol + CO2 + H2O + NAD+  (cytosol)
   Genes: U73_RS11260

2. salicylate,NADH:oxygen oxidoreductase (MCREAOOX), EC 1.14.13.1
   2 H+ + m-Cresotic acid + NADH + O2 -> 4-Methylcatechol + CO2 + H2O + NAD+  (cytosol)
   Genes: U73_RS11260

3. salicylate,NADH:oxygen oxidoreductase (SNOOX), EC 1.14.13.1
   3-Methylsalicylate + 2 H+ + NADH + O2 -> 3-Methylcatechol + CO2 + H2O + NAD+  (cytosol)
   Genes: U73_RS11260